One subsystem of Latilactobacillus_curvatus_ELA214002__testmultiplegenomes.RAST.fbamodel (TheMEMOLab/SalmonMicrobialGenomeAtlas_SMGA), a genome-scale metabolic model of Latilactobacillus curvatus: 12 reactions and 20 genes.
The model file names no subsystems; reactions are grouped by the subsystem or pathway that their identifiers have in BiGG, VMH, KEGG or MetaCyc, so a group may be only a fragment of its pathway.

1. UDPglucose 4-epimerase, EC 5.1.3.2
   UDP-glucose <-> UDP-galactose  (cytosol_0)
   Genes: Latilactobacillus_curvatus_ELA214002__testmultiplegenomes.RAST.CDS.1480 or Latilactobacillus_curvatus_ELA214002__testmultiplegenomes.RAST.CDS.1078 or Latilactobacillus_curvatus_ELA214002__testmultiplegenomes.RAST.CDS.1906 or Latilactobacillus_curvatus_ELA214002__testmultiplegenomes.RAST.CDS.24 or Latilactobacillus_curvatus_ELA214002__testmultiplegenomes.RAST.CDS.570

2. UDP-D-galactopyranose furanomutase, EC 5.4.99.9
   UDP-galactose <-> UDP-D-galacto-1,4-furanose  (cytosol_0)
   Genes: Latilactobacillus_curvatus_ELA214002__testmultiplegenomes.RAST.CDS.1945

3. UDPglucose:alpha-D-galactose-1-phosphate uridylyltransferase, EC 2.7.7.12
   UDP-glucose + D-Galactose 1-phosphate <-> UDP-galactose + Glucose-1-phosphate  (cytosol_0)
   Genes: Latilactobacillus_curvatus_ELA214002__testmultiplegenomes.RAST.CDS.1077

4. sucrose glucohydrolase, EC 3.2.1.10, 3.2.1.20, 3.2.1.48
   H2O + Sucrose -> D-Glucose + D-Fructose  (cytosol_0)
   Genes: Latilactobacillus_curvatus_ELA214002__testmultiplegenomes.RAST.CDS.1850

5. Protein-N(pai)-phosphohistidine:sugar N(pai)-phosphotransferase, EC 2.7.1.69
   Dulcose + Protein N-pros-phosphohistidine <-> Galactitol 1-phosphate + Protein histidine  (cytosol_0)
   Genes: Latilactobacillus_curvatus_ELA214002__testmultiplegenomes.RAST.CDS.336 or Latilactobacillus_curvatus_ELA214002__testmultiplegenomes.RAST.CDS.336

6. N-Acetyl-D-galactosamine 6-phosphate amidohydrolase, EC 3.5.1.25
   H2O + N-Acetyl-D-galactosamine 6-phosphate <-> Acetate + D-Galactosamine 6-phosphate  (cytosol_0)
   Genes: Latilactobacillus_curvatus_ELA214002__testmultiplegenomes.RAST.CDS.1774

7. Lactose 6-phosphate 6-phosphogalactohydrolase, EC 3.2.1.85
   H2O + Lactose-6-phosphate -> beta-D-Glucose + 6-Phospho-D-galactose  (cytosol_0)
   Genes: Latilactobacillus_curvatus_ELA214002__testmultiplegenomes.RAST.CDS.1670

8. D-Galactose 6-phosphate ketol-isomerase, EC 5.3.1.26
   6-Phospho-D-galactose <-> D-Tagatose 6-phosphate  (cytosol_0)
   Genes: (Latilactobacillus_curvatus_ELA214002__testmultiplegenomes.RAST.CDS.1916 or Latilactobacillus_curvatus_ELA214002__testmultiplegenomes.RAST.CDS.561) or (Latilactobacillus_curvatus_ELA214002__testmultiplegenomes.RAST.CDS.1917 or Latilactobacillus_curvatus_ELA214002__testmultiplegenomes.RAST.CDS.562)

9. ATP:D-tagatose-6-phosphate 1-phosphotransferase, EC 2.7.1.11, 2.7.1.144, 2.7.1.56
   ATP + D-Tagatose 6-phosphate <-> ADP + H+ + D-Tagatose 1,6-biphosphate  (cytosol_0)
   Genes: Latilactobacillus_curvatus_ELA214002__testmultiplegenomes.RAST.CDS.174 or Latilactobacillus_curvatus_ELA214002__testmultiplegenomes.RAST.CDS.1918

10. D tagatose 1 6 bisphosphate D glyceraldehyde 3 phosphate lyase glycerone phosphate forming, EC 4.1.2.40
   D-Tagatose 1,6-biphosphate <-> Glycerone-phosphate + Glyceraldehyde3-phosphate  (cytosol_0)
   Genes: Latilactobacillus_curvatus_ELA214002__testmultiplegenomes.RAST.CDS.1919 or Latilactobacillus_curvatus_ELA214002__testmultiplegenomes.RAST.CDS.563

11. ATP:D-galactose 1-phosphotransferase, EC 2.7.1.6
   ATP + Galactose -> ADP + H+ + D-Galactose 1-phosphate  (cytosol_0)
   Genes: Latilactobacillus_curvatus_ELA214002__testmultiplegenomes.RAST.CDS.569

12. UTP alpha D galactose 1 phosphate uridylyltransferase, EC 2.7.7.10
   UTP + D-Galactose 1-phosphate -> PPi + UDP-galactose  (cytosol_0)
   Genes: Latilactobacillus_curvatus_ELA214002__testmultiplegenomes.RAST.CDS.1077

Genes: Latilactobacillus_curvatus_ELA214002__testmultiplegenomes.RAST.CDS.174, Latilactobacillus_curvatus_ELA214002__testmultiplegenomes.RAST.CDS.1918, Latilactobacillus_curvatus_ELA214002__testmultiplegenomes.RAST.CDS.1480, Latilactobacillus_curvatus_ELA214002__testmultiplegenomes.RAST.CDS.1078, Latilactobacillus_curvatus_ELA214002__testmultiplegenomes.RAST.CDS.1906, Latilactobacillus_curvatus_ELA214002__testmultiplegenomes.RAST.CDS.24, Latilactobacillus_curvatus_ELA214002__testmultiplegenomes.RAST.CDS.570, Latilactobacillus_curvatus_ELA214002__testmultiplegenomes.RAST.CDS.1919, Latilactobacillus_curvatus_ELA214002__testmultiplegenomes.RAST.CDS.563, Latilactobacillus_curvatus_ELA214002__testmultiplegenomes.RAST.CDS.1850, Latilactobacillus_curvatus_ELA214002__testmultiplegenomes.RAST.CDS.1945, Latilactobacillus_curvatus_ELA214002__testmultiplegenomes.RAST.CDS.336, Latilactobacillus_curvatus_ELA214002__testmultiplegenomes.RAST.CDS.1916, Latilactobacillus_curvatus_ELA214002__testmultiplegenomes.RAST.CDS.561, Latilactobacillus_curvatus_ELA214002__testmultiplegenomes.RAST.CDS.1917, Latilactobacillus_curvatus_ELA214002__testmultiplegenomes.RAST.CDS.562, Latilactobacillus_curvatus_ELA214002__testmultiplegenomes.RAST.CDS.1077, Latilactobacillus_curvatus_ELA214002__testmultiplegenomes.RAST.CDS.1774, Latilactobacillus_curvatus_ELA214002__testmultiplegenomes.RAST.CDS.1670, Latilactobacillus_curvatus_ELA214002__testmultiplegenomes.RAST.CDS.569

Subsystem: Galactose metabolism